beta-Alanine metabolism in Neisseria gonorrhoeae FA 1090
Subsystem of 242231.10 (emmamglass/PATHGENN), a genome-scale metabolic model of Neisseria gonorrhoeae FA 1090. It holds 4 reactions and 4 genes.
The model file names no subsystems; reactions are grouped by the subsystem or pathway that their identifiers have in BiGG, VMH, KEGG or MetaCyc, so a group may be only a fragment of its pathway.
Gene identifiers with a prefix, such as ngo:NGO0620, appear to be sequence matches in KEGG and can belong to other species.

reaction | equation | compartment | EC | gene rule | PMID
rxn00346_c: L-Aspartate 1-Carboxy-Lyase (Beta-Alanine-Forming) | L-Aspartate + H+ → beta-Alanine + CO2 | cytosol | 4.1.1.11, 4.1.1.15 | ngo:NGO0620 | -
rxn35352_c: Pantoate:Beta-Alanine Ligase (Amp-Forming) | Pantoate + ATP + beta-Alanine → PPi + AMP + 2 H+ + PAN | cytosol | 6.3.2.1 | ngo:NGO0437 | -
rxn32064_c: 3-Hydroxypropionyl-CoA hydro-lyase | 3-Hydroxypropanoyl-CoA ⇌ Acrylyl-CoA + H2O | cytosol | 4.2.1.116, 4.2.1.17 | dex:HWD60_13890 | -
rxn32155_c: Propanoyl-Coa:(Acceptor) 2,3-Oxidoreductase | Acrylyl-CoA + FADH2 → FAD + Propionyl-CoA | cytosol | 1.3.99.3 | sphz:E3D81_05400 | -